lane121s003986_megahit (franciscozorrilla/soil_auxo): Fatty Acid Metabolism
Organism: an organism or community that the file does not name
7 reactions and 1 gene.
The model file names no subsystems; reactions are grouped by the subsystem or pathway that their identifiers have in BiGG, VMH, KEGG or MetaCyc, so a group may be only a fragment of its pathway.

reaction | equation | compartment | EC | gene rule | PMID
FAO2: Fatty acid oxidation (n-C16:0) | ATP + 8 CoA + 7 FAD + 7 H2O + Hexadecanoate (n-C16:0) + 7 NAD+ => 8 Acetyl-CoA + AMP + 7 FADH2 + 7 H+ + 7 NADH + Diphosphate | cytosol | - | - | -
FAS80_L: Fatty acid synthase  n C80   lumped reaction | Acetyl-CoA + 8 H+ + 3 Malonyl CoA + 6 NADPH => 3 CO2 + 4 CoA + 2 H2O + 6 NADP+ + Octanoate (n-C8:0) | cytosol | 2.3.1.85 | k141_67_flag_1_multi_266_0000_len_248294_188 | -
FAS100: Fatty acid synthase  n C100 | 3 H+ + Malonyl CoA + 2 NADPH + Octanoate (n-C8:0) => CO2 + CoA + Decanoate (n-C10:0) + H2O + 2 NADP+ | cytosol | 2.3.1.85 | k141_67_flag_1_multi_266_0000_len_248294_188 | -
FAS120: Fatty acid synthase  n C120 | Decanoate (n-C10:0) + 3 H+ + Malonyl CoA + 2 NADPH => CO2 + CoA + Dodecanoate (n-C12:0) + H2O + 2 NADP+ | cytosol | 2.3.1.85 | k141_67_flag_1_multi_266_0000_len_248294_188 | -
FAS140: Fatty acid synthase  n C140 | Dodecanoate (n-C12:0) + 3 H+ + Malonyl CoA + 2 NADPH => CO2 + CoA + H2O + 2 NADP+ + Tetradecanoate (n-C14:0) | cytosol | 2.3.1.85 | k141_67_flag_1_multi_266_0000_len_248294_188 | -
FAS160: Fatty acid synthase  n C160 | 3 H+ + Malonyl CoA + 2 NADPH + Tetradecanoate (n-C14:0) => CO2 + CoA + H2O + Hexadecanoate (n-C16:0) + 2 NADP+ | cytosol | 2.3.1.85 | k141_67_flag_1_multi_266_0000_len_248294_188 | -
FAS180: Fatty acid synthase  n C180 | 3 H+ + Hexadecanoate (n-C16:0) + Malonyl CoA + 2 NADPH => CO2 + CoA + H2O + 2 NADP+ + Octadecanoate (n-C18:0) | cytosol | 2.3.1.85 | k141_67_flag_1_multi_266_0000_len_248294_188 | -